1287066.3 (emmamglass/PATHGENN): Cyanoamino acid metabolism
Organism: Enterococcus faecalis DENG1
3 reactions and 3 genes.
The model file names no subsystems; reactions are grouped by the subsystem or pathway that their identifiers have in BiGG, VMH, KEGG or MetaCyc, so a group may be only a fragment of its pathway.
Identifiers like hpaz:K756_11830 are KEGG genes, often of other species, which seem to stand in for this genome's matching genes.

1. (5-Glutamyl)-peptide:amino-acid 5-glutamyltransferase (rxn02791_c), EC 2.3.2.2
   L-3-Cyanoalanine + L-Glutamate <=> gamma-Glutamyl-beta-cyanoalanine + H2O  (cytosol)
   Genes: hpaz:K756_11830

2. (R)-Prunasin beta-D-glucohydrolase (rxn15343_c), EC 3.2.1.118
   H2O + (R)-Prunasin <=> Mandelonitrile + ALPHA-D-GLUCOSE  (cytosol)
   Genes: noa:BKM31_32915 or efn:DENG_01383

3. amygdalin beta-glucosidase (rxn15387_c), EC 3.2.1.117
   (R)-Prunasin + ALPHA-D-GLUCOSE <=> (R)-Amygdalin + H2O  (cytosol)
   Genes: noa:BKM31_32915 or efn:DENG_01383

Genes: hpaz:K756_11830, noa:BKM31_32915, efn:DENG_01383